Cysteine Metabolism in Mesorhizobium ciceri ca181
Subsystem of EMBL GEMs Mesorhizobium ciceri ca181, a genome-scale metabolic model of Mesorhizobium ciceri ca181. It holds 12 reactions and 23 genes.
The model file names no subsystems; reactions are grouped by the subsystem or pathway that their identifiers have in BiGG, VMH, KEGG or MetaCyc, so a group may be only a fragment of its pathway.

1. Alanyl aminopeptidase (cys-gly), EC 3.4.13.18
   Cys-Gly + H2O => L-Cysteine + Glycine  (cytosol)
   Genes: WP_029354374.1 or WP_029354574.1

2. Cysteine synthase  Thiosulfate, EC 2.5.1.47, 2.5.1.49, 4.2.99.8
   O-Acetyl-L-serine + Reduced thioredoxin + Thiosulfate <=> Acetate + L-Cysteine + H+ + Sulfite + Oxidized thioredoxin  (cytosol)
   Genes: WP_029347987.1

3. Cysteine Desulfhydrase, EC 4.4.1.8
   L-Cysteine + H2O => Hydrogen sulfide + Ammonium + Pyruvate  (cytosol)
   Genes: WP_029351474.1 or WP_029354259.1 or WP_029356493.1

4. Cysteine synthase, EC 2.5.1.65
   O-Acetyl-L-serine + Hydrogen sulfide => Acetate + L-Cysteine + H+  (cytosol)
   Genes: WP_029347937.1 or WP_029347987.1 or WP_029352299.1 or WP_029353476.1

5. Cysteine synthase, EC 2.5.1.47, 2.5.1.65
   O-Acetyl-L-serine + Hydrogen sulfide => Acetate + L-Cysteine  (cytosol)
   Genes: WP_029347987.1

6. Sulfate adenyltransferase, EC 2.7.7.4
   ATP + GTP + H2O + Sulfate => Adenosine 5'-phosphosulfate + GDP + Phosphate + Diphosphate  (cytosol)
   Genes: WP_029352152.1 or (WP_029347875.1 and WP_029355773.1) or (WP_029355773.1 and WP_084831599.1)

7. Adenylyl-sulfate kinase, EC 2.7.1.25
   Adenosine 5'-phosphosulfate + ATP => ADP + H+ + 3'-Phosphoadenylyl sulfate  (cytosol)
   Genes: WP_029355767.1

8. Phosphoadenylyl-sulfate reductase (thioredoxin), EC 1.8.4.8
   3'-Phosphoadenylyl sulfate + Reduced thioredoxin => 2 H+ + Adenosine 3',5'-bisphosphate + Sulfite + Oxidized thioredoxin  (cytosol)
   Genes: WP_027152031.1 or WP_029348204.1 or WP_029356395.1

9. 3',5'-bisphosphate nucleotidase, EC 3.1.3.7
   H2O + Adenosine 3',5'-bisphosphate => AMP + Phosphate  (cytosol)
   Genes: WP_084831521.1

10. Phosphoadenylyl-sulfate reductase (glutaredoxin), EC 1.8.4.8
   Glutaredoxin (reduced) + 3'-Phosphoadenylyl sulfate => Glutaredoxin (oxidized) + 2 H+ + Adenosine 3',5'-bisphosphate + Sulfite  (cytosol)
   Genes: WP_027153348.1 or WP_029353656.1

11. Serine O-acetyltransferase, EC 2.3.1.30
   Acetyl-CoA + L-Serine <=> O-Acetyl-L-serine + CoA  (cytosol)
   Genes: WP_029353589.1 or WP_029353778.1

12. O-acetyl-L-serine sulfhydrylase, EC 2.5.1.47
   O-Acetyl-L-serine + Thiosulfate => Acetate + S-Sulfo-L-cysteine  (cytosol)
   Genes: WP_024505372.1 or WP_029347987.1

Genes: WP_029355767.1, WP_029347987.1, WP_029354374.1, WP_029354574.1, WP_084831521.1, WP_029351474.1, WP_029354259.1, WP_029356493.1, WP_029347937.1, WP_029352299.1, WP_029353476.1, WP_027152031.1, WP_029348204.1, WP_029356395.1, WP_027153348.1, WP_029353656.1, WP_029352152.1, WP_029347875.1, WP_029355773.1, WP_084831599.1, WP_029353589.1, WP_029353778.1, WP_024505372.1